Organism: Saccharomyces cerevisiae
Category: Metabolite Pathway / Metabolic

Summary:
The biosynthesis of cardiolipin (CL) begins in the endoplasmic reticulum. Glycerone phosphate interacts with an NADPH resulting in the release of NADP and glycerol 3-phosphate. Glycerol 3-phosphate reacts with glycerol-3-phosphate O-acyltransferase resulting in the release of 1-acyl-sn-glycerol 3-phosphate (lysophosphatidic acid or LysoPA). The resulting compound reacts with an acyl-CoA via lysophosphatidate acyltransferase, resulting in the release of a phosphatidic acid (PA or 1,2-diacyl-sn-glycerol 3-phosphate). Phosphatidic acid is transported to the mitochondrial outer membrane. Once in, it gets transported into the mitochondrial inner membrane. The phosphatidic acid reacts with cytidine triphosphate through a phosphatidate cytidyltransferase resulting in the release of a CDP-diacylglycerol (CDP-DG). The resulting compound reacts with a glycerol 3-phosphate through a CDP-diacylglycerol-glycerol-3-phosphate 3-phosphatidyltransferase resulting in the release of cytidine monophosphate and phosphatidylglycerophosphate (PGP). PGP reacts with phosphatidylglycerophosphatase GEP4 resulting in the release of phosphatidylglycerol (PG). PG reacts with a CDP-DG through a cardiolipin synthase resulting in the release of CL and cytidine monophosphate. Cardiolipin remodelling begins with the removal of an acyl chain to form 1-monolysocardiolipin (1-MLCL) via the lipase Cld1p. This is followed by the enzyme Taz1p transferring an acyl chain from a phospholipid (e.g. phosphatidylcholine) to reform cardiolipin.

Steps:
1. Hydrogen Ion + Glycerone phosphate + NADPH => NADP + Glycerol 3-phosphate
2. (2E)-Hexadecenoyl-CoA + Glycerol 3-phosphate => Coenzyme A + 1-palmitoylglycerol 3-phosphate; catalysed by Glycerol-3-phosphate O-acyltransferase (GPT2, SCT1)
3. Palmityl-CoA + 1-palmitoylglycerol 3-phosphate => Coenzyme A + PA(14:1(9Z)/14:1(9Z)); catalysed by oleoyl-CoA: lysophosphatidate acyltransferase (LOA1, ALE1, TGL4, SLC1, TGL5)
4. Transport: PA(14:1(9Z)/14:1(9Z)) [Mitochondrial Outer Membrane] => PA(14:1(9Z)/14:1(9Z)) [Inner Membrane]; transporter: Ups1/Mdm35p heterodimer (UPS1, MDM35)
5. Transport: PA(14:1(9Z)/14:1(9Z)) [Endoplasmic Reticulum] => PA(14:1(9Z)/14:1(9Z)) [Mitochondrial Outer Membrane]; transporter: ERMES COMPLEX (MMM1, MDM12, MDM10, MDM34)
6. Cytidine triphosphate + Hydrogen Ion + PA(14:1(9Z)/14:1(9Z)) => CDP-DG(14:1(9Z)/14:1(9Z)) + Pyrophosphate; catalysed by Phosphatidate cytidylyltransferase (CDS1, TAM41); EC 2.7.7.41
7. CDP-DG(14:1(9Z)/14:1(9Z)) + Glycerol 3-phosphate => Cytidine monophosphate + PGP(16:0/16:0) + Hydrogen Ion; catalysed by CDP-diacylglycerol--glycerol-3-phosphate 3-phosphatidyltransferase (PGS1); EC 2.7.8.5
8. Water + PGP(16:0/16:0) => PG(16:0/16:0) + Phosphate; catalysed by Phosphatidylglycerophosphatase GEP4, mitochondrial (GEP4); EC 3.1.3.27
9. PG(16:0/16:0) + CDP-DG(16:0/24:1(9Z)) => Cytidine monophosphate + Hydrogen Ion + CL(14:1(9Z)/14:1(9Z)/16:0/24:1(9Z)); catalysed by Cardiolipin synthase (CMP-forming) (CRD1); EC 2.7.8.41
10. CL(14:1(9Z)/14:1(9Z)/16:0/24:1(9Z)) => CL(14:1(9Z)/14:1(9Z)/16:0/24:1(9Z)) (the change is not specified)
11. CL(14:1(9Z)/14:1(9Z)/16:0/24:1(9Z)) => 1-MLCL(0:0/14:1(9Z)/14:1(9Z)/16:0); catalysed by lipase Cldp1 (CENPK1137D_3078)
12. 1-MLCL(0:0/14:1(9Z)/14:1(9Z)/16:0) => 2-MLCL(14:1(9Z)/14:1(9Z)/16:0/0:0)
13. 2-MLCL(14:1(9Z)/14:1(9Z)/16:0/0:0) => 2-MLCL(14:1(9Z)/14:1(9Z)/16:0/0:0) (the change is not specified)
14. 2-MLCL(14:1(9Z)/14:1(9Z)/16:0/0:0) => CL(14:1(9Z)/14:1(9Z)/16:0/24:1(9Z)); catalysed by transacylase Taz1p (CENPK1137D_1833)

Proteins:
Glycerol-3-phosphate O-acyltransferase 2 (GPT2, P36148); Glycerol-3-phosphate O-acyltransferase 1 (SCT1, P32784); acyl-CoA:lyso-phospholipid acyltransferase (ALE1, Q08548); Probable 1-acyl-sn-glycerol-3-phosphate acyltransferase (SLC1, P33333); Lipase 4 (TGL4, P36165); Lysophosphatidic acid:oleoyl-CoA acyltransferase 1 (LOA1, Q06508); Lipase 5 (TGL5, Q12043); CDP-diacylglycerol--glycerol-3-phosphate 3-phosphatidyltransferase (PGS1, P25578); Phosphatidate cytidylyltransferase, mitochondrial (TAM41, P53230); Phosphatidylglycerophosphatase GEP4, mitochondrial (GEP4, P38812); Protein UPS1, mitochondrial (UPS1, Q05776); Mitochondrial distribution and morphology protein 34 (MDM34, P53083); Phosphatidate cytidylyltransferase (CDS1, P38221); Mitochondrial distribution and morphology protein 35 (MDM35, O60200); Maintenance of mitochondrial morphology protein 1 (MMM1, P41800); Mitochondrial distribution and morphology protein 10 (MDM10, P18409); Mitochondrial distribution and morphology protein 12 (MDM12, Q92328); Cardiolipin synthase (CMP-forming) (CRD1, Q07560); lipase Cldp1 (CENPK1137D_3078, N1P9W4); transacylase Taz1p (CENPK1137D_1833, N1NWI7)

Metabolites:
(2E)-Hexadecenoyl-CoA; 1-MLCL(0:0/14:1(9Z)/14:1(9Z)/16:0); 1-palmitoylglycerol 3-phosphate; 2-MLCL(14:1(9Z)/14:1(9Z)/16:0/0:0); CDP-DG(14:1(9Z)/14:1(9Z)); CDP-DG(16:0/24:1(9Z)); CL(14:1(9Z)/14:1(9Z)/16:0/24:1(9Z)); Coenzyme A; Cytidine monophosphate; Cytidine triphosphate; Glycerol 3-phosphate; Glycerone phosphate; Hydrogen Ion; NADP; NADPH; PA(14:1(9Z)/14:1(9Z)); PG(16:0/16:0); PGP(16:0/16:0); Palmityl-CoA; Phosphate; Pyrophosphate; Water

References:
PMID 8196651, PMID 7961476, PMID 15210723, PMID 7476212, PMID 8789261, PMID 9169874, PMID 11544256, PMID 8196765, PMID 24374639, PMID 7608137, PMID 1332308, PMID 8972579, PMID 8203164

Pathway: Cardiolipin Biosynthesis CL(14:1(9Z)/14:1(9Z)/16:0/24:1(9Z)) (SMP0009744, PW010602)